AGORA2 Escherichia coli FRIK523: Transport, periplasmatic (part 1 of 5)
Organism: Escherichia coli FRIK523
1138 reactions.

1. 1,5-Diaminopentane diffusion extracellular to periplasm
   1,5-Diaminopentane [extracellular space] <-> 1,5-Diaminopentane [periplasm]

2. Lysine/Cadaverine antiporter, periplasmatic
   1,5-Diaminopentane [cytosol] + H+ [periplasm] + L-lysine [periplasm] <-> 1,5-Diaminopentane [periplasm] + H+ [cytosol] + L-lysine [cytosol]

3. L-lysine reversible transport via proton symport, periplasmatic
   H+ [periplasm] + L-lysine [periplasm] <-> H+ [cytosol] + L-lysine [cytosol]

4. L-lysine transport out via proton antiport (cytoplasm to extracellular), periplasmatic
   H+ [periplasm] + L-lysine [cytosol] -> H+ [cytosol] + L-lysine [periplasm]

5. L-lysine diffusion extracellular to periplasm
   L-lysine [extracellular space] <-> L-lysine [periplasm]

6. 1,5-Diaminopentane (cadaverine) export, periplasmatic
   1,5-Diaminopentane [cytosol] -> 1,5-Diaminopentane [periplasm]

7. 1-hydroxy S-ibuprofen-glucuronide diffusion extracellular to periplasm
   1-hydroxy S-ibuprofen-glucuronide [extracellular space] <-> 1-hydroxy S-ibuprofen-glucuronide [periplasm]

8. Glucuronate transport in via proton symport (in),1-hydroxy S-ibuprofen-glucuronide, periplasmatic
   1-hydroxy S-ibuprofen-glucuronide [periplasm] + H+ [periplasm] -> 1-hydroxy S-ibuprofen-glucuronide [cytosol] + H+ [cytosol]

9. beta-glucuronidase reaction product export,1-hydroxy S-ibuprofen, periplasmatic
   1-hydroxy S-ibuprofen [cytosol] -> 1-hydroxy S-ibuprofen [periplasm]

10. 1-hydroxy S-ibuprofen diffusion extracellular to periplasm
   1-hydroxy S-ibuprofen [extracellular space] <-> 1-hydroxy S-ibuprofen [periplasm]

11. 1-OH-midazolam-glucuronide diffusion extracellular to periplasm
   1-OH-midazolam-glucuronide [extracellular space] <-> 1-OH-midazolam-glucuronide [periplasm]

12. Glucuronate transport in via proton symport 1-OH-midazolam-glucuronide, periplasmatic
   1-OH-midazolam-glucuronide [periplasm] + H+ [periplasm] -> 1-OH-midazolam-glucuronide [cytosol] + H+ [cytosol]

13. beta-glucuronidase reaction product export 1-OH-midazolam, periplasmatic
   1-OH-midazolam [cytosol] -> 1-OH-midazolam [periplasm]

14. 1-OH-midazolam diffusion extracellular to periplasm
   1-OH-midazolam [extracellular space] <-> 1-OH-midazolam [periplasm]

15. 2-Dehydro-3-deoxy-D-gluconate diffusion extracellular to periplasm
   2-Dehydro-3-deoxy-D-gluconate [extracellular space] <-> 2-Dehydro-3-deoxy-D-gluconate [periplasm]

16. 2-dehydro-3-deoxy-D-gluconate transport via proton symport, reversible, periplasmatic
   2-Dehydro-3-deoxy-D-gluconate [periplasm] + H+ [periplasm] <-> 2-Dehydro-3-deoxy-D-gluconate [cytosol] + H+ [cytosol]

17. 2-Demethylmenaquinone 8 diffusion extracellular to periplasm
   2-Demethylmenaquinone 8 [extracellular space] <-> 2-Demethylmenaquinone 8 [periplasm]

18. 2-Demethylmenaquinone 8 uptake via ABC transporter, periplasmatic
   2-Demethylmenaquinone 8 [periplasm] + ATP [cytosol] + H2O [cytosol] -> 2-Demethylmenaquinone 8 [cytosol] + ADP [cytosol] + H+ [cytosol] + phosphate [cytosol]

19. 2-hydroxy-atorvastatin-acyl-glucuronide diffusion extracellular to periplasm
   2-hydroxy-atorvastatin-acyl-glucuronide [extracellular space] <-> 2-hydroxy-atorvastatin-acyl-glucuronide [periplasm]

20. Glucuronate transport in via proton symport 2-hydroxy-atorvastatin-acyl-glucuronide, periplasmatic
   2-hydroxy-atorvastatin-acyl-glucuronide [periplasm] + H+ [periplasm] -> 2-hydroxy-atorvastatin-acyl-glucuronide [cytosol] + H+ [cytosol]

21. beta-glucuronidase reaction product export 2-hydroxy-atorvastatin-acid / ortho-hydroxy-atorvastatin acid, periplasmatic
   2-hydroxy-atorvastatin-acid / ortho-hydroxy-atorvastatin acid [cytosol] -> 2-hydroxy-atorvastatin-acid / ortho-hydroxy-atorvastatin acid [periplasm]

22. 2-hydroxy-atorvastatin-acid / ortho-hydroxy-atorvastatin acid diffusion extracellular to periplasm
   2-hydroxy-atorvastatin-acid / ortho-hydroxy-atorvastatin acid [extracellular space] <-> 2-hydroxy-atorvastatin-acid / ortho-hydroxy-atorvastatin acid [periplasm]

23. 2-hydroxy-atorvastatin-lactone-glucuronide diffusion extracellular to periplasm
   2-hydroxy-atorvastatin-lactone-glucuronide [extracellular space] <-> 2-hydroxy-atorvastatin-lactone-glucuronide [periplasm]

24. Glucuronate transport in via proton symport 2-hydroxy-atorvastatin-lactone-glucuronide, periplasmatic
   2-hydroxy-atorvastatin-lactone-glucuronide [periplasm] + H+ [periplasm] -> 2-hydroxy-atorvastatin-lactone-glucuronide [cytosol] + H+ [cytosol]

25. beta-glucuronidase reaction product export 2-hydroxy-atorvastatin-lactone / ortho-hydroxy-atorvastatin lactone, periplasmatic
   2-hydroxy-atorvastatin-lactone / ortho-hydroxy-atorvastatin lactone [cytosol] -> 2-hydroxy-atorvastatin-lactone / ortho-hydroxy-atorvastatin lactone [periplasm]

26. 2-hydroxy-atorvastatin-lactone / ortho-hydroxy-atorvastatin lactone diffusion extracellular to periplasm
   2-hydroxy-atorvastatin-lactone / ortho-hydroxy-atorvastatin lactone [extracellular space] <-> 2-hydroxy-atorvastatin-lactone / ortho-hydroxy-atorvastatin lactone [periplasm]

27. 2-hydroxy S-ibuprofen-glucuronide diffusion extracellular to periplasm
   2-hydroxy S-ibuprofen-glucuronide [extracellular space] <-> 2-hydroxy S-ibuprofen-glucuronide [periplasm]

28. Glucuronate transport in via proton symport (in),2-hydroxy S-ibuprofen-glucuronide, periplasmatic
   2-hydroxy S-ibuprofen-glucuronide [periplasm] + H+ [periplasm] -> 2-hydroxy S-ibuprofen-glucuronide [cytosol] + H+ [cytosol]

29. beta-glucuronidase reaction product export,2-hydroxy-S-ibuprofen, periplasmatic
   2-hydroxy-S-ibuprofen [cytosol] -> 2-hydroxy-S-ibuprofen [periplasm]

30. 2-hydroxy-S-ibuprofen diffusion extracellular to periplasm
   2-hydroxy-S-ibuprofen [extracellular space] <-> 2-hydroxy-S-ibuprofen [periplasm]

31. 2-Oxobutanoate diffusion extracellular to periplasm
   2-Oxobutanoate [extracellular space] <-> 2-Oxobutanoate [periplasm]

32. 2-Oxobutanoate transport via proton symport, reversible, periplasmatic
   2-Oxobutanoate [periplasm] + H+ [periplasm] <-> 2-Oxobutanoate [cytosol] + H+ [cytosol]

33. 2-Hydroxy Carbamazepine Glucuronide diffusion extracellular to periplasm
   2-Hydroxy Carbamazepine Glucuronide [extracellular space] <-> 2-Hydroxy Carbamazepine Glucuronide [periplasm]

34. Glucuronate transport in via proton symport 2-Hydroxy Carbamazepine Glucuronide, periplasmatic
   2-Hydroxy Carbamazepine Glucuronide [periplasm] + H+ [periplasm] -> 2-Hydroxy Carbamazepine Glucuronide [cytosol] + H+ [cytosol]

35. beta-glucuronidase reaction product export 2-Hydroxycarbamazepine, periplasmatic
   2-Hydroxycarbamazepine [cytosol] -> 2-Hydroxycarbamazepine [periplasm]

36. 2-Hydroxycarbamazepine diffusion extracellular to periplasm
   2-Hydroxycarbamazepine [extracellular space] <-> 2-Hydroxycarbamazepine [periplasm]

37. 2-Hydroxymetronidazole Glucuronide diffusion extracellular to periplasm
   2-Hydroxymetronidazole Glucuronide [extracellular space] <-> 2-Hydroxymetronidazole Glucuronide [periplasm]

38. Glucuronate transport in via proton symport 2-Hydroxymetronidazole Glucuronide, periplasmatic
   2-Hydroxymetronidazole Glucuronide [periplasm] + H+ [periplasm] -> 2-Hydroxymetronidazole Glucuronide [cytosol] + H+ [cytosol]

39. beta-glucuronidase reaction product export 2-Hydroxymetronidazole, periplasmatic
   2-Hydroxymetronidazole [cytosol] -> 2-Hydroxymetronidazole [periplasm]

40. 2-Hydroxymetronidazole diffusion extracellular to periplasm
   2-Hydroxymetronidazole [extracellular space] <-> 2-Hydroxymetronidazole [periplasm]

41. L-dopa diffusion extracellular to periplasm
   L-dopa [extracellular space] <-> L-dopa [periplasm]

42. L-Dopa/Dopamine antiport, periplasmatic
   L-dopa [periplasm] + Dopamine [cytosol] <-> L-dopa [cytosol] + Dopamine [periplasm]

43. Dopamine diffusion extracellular to periplasm
   Dopamine [extracellular space] <-> Dopamine [periplasm]

44. 3-hydroxy S-ibuprofen-glucuronide diffusion extracellular to periplasm
   3-hydroxy S-ibuprofen-glucuronide [extracellular space] <-> 3-hydroxy S-ibuprofen-glucuronide [periplasm]

45. Glucuronate transport in via proton symport (in),3-hydroxy S-ibuprofen-glucuronide, periplasmatic
   3-hydroxy S-ibuprofen-glucuronide [periplasm] + H+ [periplasm] -> 3-hydroxy S-ibuprofen-glucuronide [cytosol] + H+ [cytosol]

46. beta-glucuronidase reaction product export,3-hydroxy S-ibuprofen, periplasmatic
   3-hydroxy S-ibuprofen [cytosol] -> 3-hydroxy S-ibuprofen [periplasm]

47. 3-hydroxy S-ibuprofen diffusion extracellular to periplasm
   3-hydroxy S-ibuprofen [extracellular space] <-> 3-hydroxy S-ibuprofen [periplasm]

48. beta-glucuronidase reaction product export 3-methoxy-acetaminophen, periplasmatic
   3-methoxy-acetaminophen [cytosol] -> 3-methoxy-acetaminophen [periplasm]

49. 3-methoxy-acetaminophen diffusion extracellular to periplasm
   3-methoxy-acetaminophen [extracellular space] <-> 3-methoxy-acetaminophen [periplasm]

50. 3-Hydroxy Carbamazepine Glucuronide diffusion extracellular to periplasm
   3-Hydroxy Carbamazepine Glucuronide [extracellular space] <-> 3-Hydroxy Carbamazepine Glucuronide [periplasm]

51. Glucuronate transport in via proton symport 3-Hydroxy Carbamazepine Glucuronide, periplasmatic
   3-Hydroxy Carbamazepine Glucuronide [periplasm] + H+ [periplasm] -> 3-Hydroxy Carbamazepine Glucuronide [cytosol] + H+ [cytosol]

52. beta-glucuronidase reaction product export 3-Hydroxycarbamazepine, periplasmatic
   3-Hydroxycarbamazepine [cytosol] -> 3-Hydroxycarbamazepine [periplasm]

53. 3-Hydroxycarbamazepine diffusion extracellular to periplasm
   3-Hydroxycarbamazepine [extracellular space] <-> 3-Hydroxycarbamazepine [periplasm]

54. 3-Hydroxydesloratadine Glucuronide diffusion extracellular to periplasm
   3-Hydroxydesloratadine Glucuronide [extracellular space] <-> 3-Hydroxydesloratadine Glucuronide [periplasm]

55. Glucuronate transport in via proton symport 3-Hydroxydesloratadine Glucuronide, periplasmatic
   3-Hydroxydesloratadine Glucuronide [periplasm] + H+ [periplasm] -> 3-Hydroxydesloratadine Glucuronide [cytosol] + H+ [cytosol]

56. beta-glucuronidase reaction product export 3-Hydroxydesloratadine, periplasmatic
   3-Hydroxydesloratadine [cytosol] -> 3-Hydroxydesloratadine [periplasm]

57. 3-Hydroxydesloratadine diffusion extracellular to periplasm
   3-Hydroxydesloratadine [extracellular space] <-> 3-Hydroxydesloratadine [periplasm]

58. 3-Hydroxy N-Desethylamiodarone Glucuronide (3-Hydroxy_MDEA_Glc) (M15) diffusion extracellular to periplasm
   3-Hydroxy N-Desethylamiodarone Glucuronide (3-Hydroxy_MDEA_Glc) (M15) [extracellular space] <-> 3-Hydroxy N-Desethylamiodarone Glucuronide (3-Hydroxy_MDEA_Glc) (M15) [periplasm]

59. Glucuronate transport in via proton symport 3-Hydroxy N-Desethylamiodarone Glucuronide (3-Hydroxy_MDEA_Glc) (M15), periplasmatic
   3-Hydroxy N-Desethylamiodarone Glucuronide (3-Hydroxy_MDEA_Glc) (M15) [periplasm] + H+ [periplasm] -> 3-Hydroxy N-Desethylamiodarone Glucuronide (3-Hydroxy_MDEA_Glc) (M15) [cytosol] + H+ [cytosol]

60. beta-glucuronidase reaction product export 3-Hydroxy N-Desethylamiodarone (3-Hydroxy_MDEA) (M8), periplasmatic
   3-Hydroxy N-Desethylamiodarone (3-Hydroxy_MDEA) (M8) [cytosol] -> 3-Hydroxy N-Desethylamiodarone (3-Hydroxy_MDEA) (M8) [periplasm]

61. 3-Hydroxy N-Desethylamiodarone (3-Hydroxy_MDEA) (M8) diffusion extracellular to periplasm
   3-Hydroxy N-Desethylamiodarone (3-Hydroxy_MDEA) (M8) [extracellular space] <-> 3-Hydroxy N-Desethylamiodarone (3-Hydroxy_MDEA) (M8) [periplasm]

62. 3-Hydroxymorphinan O-Glucuronide diffusion extracellular to periplasm
   3-Hydroxymorphinan O-Glucuronide [extracellular space] <-> 3-Hydroxymorphinan O-Glucuronide [periplasm]

63. Glucuronate transport in via proton symport 3-Hydroxymorphinan O-Glucuronide, periplasmatic
   3-Hydroxymorphinan O-Glucuronide [periplasm] + H+ [periplasm] -> 3-Hydroxymorphinan O-Glucuronide [cytosol] + H+ [cytosol]

64. beta-glucuronidase reaction product export 3-Hydroxymorphinan, periplasmatic
   3-Hydroxymorphinan [cytosol] -> 3-Hydroxymorphinan [periplasm]

65. 3-Hydroxymorphinan diffusion extracellular to periplasm
   3-Hydroxymorphinan [extracellular space] <-> 3-Hydroxymorphinan [periplasm]

66. 4-Aminobutanoate diffusion extracellular to periplasm
   4-Aminobutanoate [extracellular space] <-> 4-Aminobutanoate [periplasm]

67. 4-aminobutyrate reversible transport in via proton symport, irreversible, periplasmatic
   4-Aminobutanoate [periplasm] + H+ [periplasm] -> 4-Aminobutanoate [cytosol] + H+ [cytosol]

68. 4-aminobutyrate/glutamate antiport, periplasmatic
   4-Aminobutanoate [cytosol] + L-glutamate [periplasm] <-> 4-Aminobutanoate [periplasm] + L-glutamate [cytosol]

69. 4-Aminobenzoate diffusion extracellular to periplasm
   4-Aminobenzoate [extracellular space] <-> 4-Aminobenzoate [periplasm]

70. 4-aminobenzoic acid transport via proton symport, periplasmatic
   4-Aminobenzoate [periplasm] + H+ [periplasm] -> 4-Aminobenzoate [cytosol] + H+ [cytosol]

71. 4-Dehydroxytempol 1-O-Glucuronide diffusion extracellular to periplasm
   4-Dehydroxytempol 1-O-Glucuronide [extracellular space] <-> 4-Dehydroxytempol 1-O-Glucuronide [periplasm]

72. Glucuronate transport in via proton symport 4-Dehydroxytempol 1-O-Glucuronide, periplasmatic
   4-Dehydroxytempol 1-O-Glucuronide [periplasm] + H+ [periplasm] -> 4-Dehydroxytempol 1-O-Glucuronide [cytosol] + H+ [cytosol]

73. beta-glucuronidase reaction product export 4-Dehydroxytempol, periplasmatic
   4-Dehydroxytempol [cytosol] -> 4-Dehydroxytempol [periplasm]

74. 4-Dehydroxytempol diffusion extracellular to periplasm
   4-Dehydroxytempol [extracellular space] <-> 4-Dehydroxytempol [periplasm]

75. 4-OH-midazolam-glucuronide diffusion extracellular to periplasm
   4-OH-midazolam-glucuronide [extracellular space] <-> 4-OH-midazolam-glucuronide [periplasm]

76. Glucuronate transport in via proton symport 4-OH-midazolam-glucuronide, periplasmatic
   4-OH-midazolam-glucuronide [periplasm] + H+ [periplasm] -> 4-OH-midazolam-glucuronide [cytosol] + H+ [cytosol]

77. beta-glucuronidase reaction product export 4-OH-midazolam, periplasmatic
   4-OH-midazolam [cytosol] -> 4-OH-midazolam [periplasm]

78. 4-OH-midazolam diffusion extracellular to periplasm
   4-OH-midazolam [extracellular space] <-> 4-OH-midazolam [periplasm]

79. 4-Hydroxydiclofenac Glucuronide diffusion extracellular to periplasm
   4-Hydroxydiclofenac Glucuronide [extracellular space] <-> 4-Hydroxydiclofenac Glucuronide [periplasm]

80. Glucuronate transport in via proton symport 4-Hydroxydiclofenac Glucuronide, periplasmatic
   4-Hydroxydiclofenac Glucuronide [periplasm] + H+ [periplasm] -> 4-Hydroxydiclofenac Glucuronide [cytosol] + H+ [cytosol]

81. beta-glucuronidase reaction product export 4-Hydroxydiclofenac, periplasmatic
   4-Hydroxydiclofenac [cytosol] -> 4-Hydroxydiclofenac [periplasm]

82. 4-Hydroxydiclofenac diffusion extracellular to periplasm
   4-Hydroxydiclofenac [extracellular space] <-> 4-Hydroxydiclofenac [periplasm]

83. 4-Hydroxybenzyl Ketoprofen Glucuronide diffusion extracellular to periplasm
   4-Hydroxybenzyl Ketoprofen Glucuronide [extracellular space] <-> 4-Hydroxybenzyl Ketoprofen Glucuronide [periplasm]

84. Glucuronate transport in via proton symport 4-Hydroxybenzyl Ketoprofen Glucuronide, periplasmatic
   4-Hydroxybenzyl Ketoprofen Glucuronide [periplasm] + H+ [periplasm] -> 4-Hydroxybenzyl Ketoprofen Glucuronide [cytosol] + H+ [cytosol]

85. beta-glucuronidase reaction product export 4-Hydroxybenzyl Ketoprofen, periplasmatic
   4-Hydroxybenzyl Ketoprofen [cytosol] -> 4-Hydroxybenzyl Ketoprofen [periplasm]

86. 4-Hydroxybenzyl Ketoprofen diffusion extracellular to periplasm
   4-Hydroxybenzyl Ketoprofen [extracellular space] <-> 4-Hydroxybenzyl Ketoprofen [periplasm]

87. 4-Hydroxy Levamisole Glucuronide diffusion extracellular to periplasm
   4-Hydroxy Levamisole Glucuronide [extracellular space] <-> 4-Hydroxy Levamisole Glucuronide [periplasm]

88. Glucuronate transport in via proton symport 4-Hydroxy Levamisole Glucuronide, periplasmatic
   4-Hydroxy Levamisole Glucuronide [periplasm] + H+ [periplasm] -> 4-Hydroxy Levamisole Glucuronide [cytosol] + H+ [cytosol]

89. beta-glucuronidase reaction product export 4-Hydroxy Levamisole (M1), periplasmatic
   4-Hydroxy Levamisole (M1) [cytosol] -> 4-Hydroxy Levamisole (M1) [periplasm]

90. 4-Hydroxy Levamisole (M1) diffusion extracellular to periplasm
   4-Hydroxy Levamisole (M1) [extracellular space] <-> 4-Hydroxy Levamisole (M1) [periplasm]

91. 4-Hydroxymethamphetamine Glucuronide diffusion extracellular to periplasm
   4-Hydroxymethamphetamine Glucuronide [extracellular space] <-> 4-Hydroxymethamphetamine Glucuronide [periplasm]

92. Glucuronate transport in via proton symport 4-Hydroxymethamphetamine Glucuronide, periplasmatic
   4-Hydroxymethamphetamine Glucuronide [periplasm] + H+ [periplasm] -> 4-Hydroxymethamphetamine Glucuronide [cytosol] + H+ [cytosol]

93. beta-glucuronidase reaction product export 4-Hydroxymethamphetamine, periplasmatic
   4-Hydroxymethamphetamine [cytosol] -> 4-Hydroxymethamphetamine [periplasm]

94. 4-Hydroxymethamphetamine diffusion extracellular to periplasm
   4-Hydroxymethamphetamine [extracellular space] <-> 4-Hydroxymethamphetamine [periplasm]

95. 4-Hydroxypropranolol Glucuronide diffusion extracellular to periplasm
   4-Hydroxypropranolol Glucuronide [extracellular space] <-> 4-Hydroxypropranolol Glucuronide [periplasm]

96. Glucuronate transport in via proton symport 4-Hydroxypropranolol Glucuronide, periplasmatic
   4-Hydroxypropranolol Glucuronide [periplasm] + H+ [periplasm] -> 4-Hydroxypropranolol Glucuronide [cytosol] + H+ [cytosol]

97. beta-glucuronidase reaction product export 4-Hydroxypropanolol, periplasmatic
   4-Hydroxypropanolol [cytosol] -> 4-Hydroxypropanolol [periplasm]

98. 4-Hydroxypropanolol diffusion extracellular to periplasm
   4-Hydroxypropanolol [extracellular space] <-> 4-Hydroxypropanolol [periplasm]

99. 4-Hydroxy Triazolam Glucuronide diffusion extracellular to periplasm
   4-Hydroxy Triazolam Glucuronide [extracellular space] <-> 4-Hydroxy Triazolam Glucuronide [periplasm]

100. Glucuronate transport in via proton symport 4-Hydroxy Triazolam Glucuronide, periplasmatic
   4-Hydroxy Triazolam Glucuronide [periplasm] + H+ [periplasm] -> 4-Hydroxy Triazolam Glucuronide [cytosol] + H+ [cytosol]

101. beta-glucuronidase reaction product export 4-Hydroxytriazolam, periplasmatic
   4-Hydroxytriazolam [cytosol] -> 4-Hydroxytriazolam [periplasm]

102. 4-Hydroxytriazolam diffusion extracellular to periplasm
   4-Hydroxytriazolam [extracellular space] <-> 4-Hydroxytriazolam [periplasm]

103. 4-Hydroxyvoriconazole Glucuronide diffusion extracellular to periplasm
   4-Hydroxyvoriconazole Glucuronide [extracellular space] <-> 4-Hydroxyvoriconazole Glucuronide [periplasm]

104. Glucuronate transport in via proton symport 4-Hydroxyvoriconazole Glucuronide, periplasmatic
   4-Hydroxyvoriconazole Glucuronide [periplasm] + H+ [periplasm] -> 4-Hydroxyvoriconazole Glucuronide [cytosol] + H+ [cytosol]

105. beta-glucuronidase reaction product export 4-Hydroxyvoriconazole, periplasmatic
   4-Hydroxyvoriconazole [cytosol] -> 4-Hydroxyvoriconazole [periplasm]

106. 4-Hydroxyvoriconazole diffusion extracellular to periplasm
   4-Hydroxyvoriconazole [extracellular space] <-> 4-Hydroxyvoriconazole [periplasm]

107. 5-aminosalicylic acid (Mesalamine) diffusion extracellular to periplasm
   5-Aminosalicylic Acid (Mesalamine) [extracellular space] <-> 5-Aminosalicylic Acid (Mesalamine) [periplasm]

108. 5-aminosalicylic acid permease, periplasmatic
   5-Aminosalicylic Acid (Mesalamine) [periplasm] <-> 5-Aminosalicylic Acid (Mesalamine) [cytosol]

109. 5-Fluorouracil diffusion extracellular to periplasm
   5-Fluorouracil [extracellular space] <-> 5-Fluorouracil [periplasm]

110. 5-Fluorouracil transport via Faciliated Diffusion, periplasmatic
   5-Fluorouracil [periplasm] <-> 5-Fluorouracil [cytosol]

111. 5-Methyltetrahydrofolate diffusion extracellular to periplasm
   5-Methyltetrahydrofolate [extracellular space] <-> 5-Methyltetrahydrofolate [periplasm]

112. 5-hydroxy-fluvastatin-glucuronide diffusion extracellular to periplasm
   5-hydroxy-fluvastatin-glucuronide [extracellular space] <-> 5-hydroxy-fluvastatin-glucuronide [periplasm]

113. Glucuronate transport in via proton symport 5-hydroxy-fluvastatin-glucuronide, periplasmatic
   5-hydroxy-fluvastatin-glucuronide [periplasm] + H+ [periplasm] -> 5-hydroxy-fluvastatin-glucuronide [cytosol] + H+ [cytosol]

114. beta-glucuronidase reaction product export 5-hydroxy-fluvastatin, periplasmatic
   5-hydroxy-fluvastatin [cytosol] -> 5-hydroxy-fluvastatin [periplasm]

115. 5-hydroxy-fluvastatin diffusion extracellular to periplasm
   5-hydroxy-fluvastatin [extracellular space] <-> 5-hydroxy-fluvastatin [periplasm]

116. 5-Hydroxy-Sulfapyridine-O-Glucuronide diffusion extracellular to periplasm
   5-Hydroxy-Sulfapyridine-O-Glucuronide [extracellular space] <-> 5-Hydroxy-Sulfapyridine-O-Glucuronide [periplasm]

117. Glucuronate transport in via proton symport 5-Hydroxy-Sulfapyridine-O-Glucuronide, periplasmatic
   5-Hydroxy-Sulfapyridine-O-Glucuronide [periplasm] + H+ [periplasm] -> 5-Hydroxy-Sulfapyridine-O-Glucuronide [cytosol] + H+ [cytosol]

118. beta-glucuronidase reaction product export 5-Hydroxy-Sulfapyridine, periplasmatic
   5-Hydroxy-Sulfapyridine [cytosol] -> 5-Hydroxy-Sulfapyridine [periplasm]

119. 5-Hydroxy-Sulfapyridine diffusion extracellular to periplasm
   5-Hydroxy-Sulfapyridine [extracellular space] <-> 5-Hydroxy-Sulfapyridine [periplasm]

120. 6-beta-OH-gliclazide-glucuronide diffusion extracellular to periplasm
   6-beta-OH-gliclazide-glucuronide [extracellular space] <-> 6-beta-OH-gliclazide-glucuronide [periplasm]

121. Glucuronate transport in via proton symport 6-beta-OH-gliclazide-glucuronide, periplasmatic
   6-beta-OH-gliclazide-glucuronide [periplasm] + H+ [periplasm] -> 6-beta-OH-gliclazide-glucuronide [cytosol] + H+ [cytosol]

122. beta-glucuronidase reaction product export 6-beta-OH-gliclazide, periplasmatic
   6-beta-OH-gliclazide [cytosol] -> 6-beta-OH-gliclazide [periplasm]

123. 6-beta-OH-gliclazide diffusion extracellular to periplasm
   6-beta-OH-gliclazide [extracellular space] <-> 6-beta-OH-gliclazide [periplasm]

124. 6-hydroxy-fluvastatin-glucuronide diffusion extracellular to periplasm
   6-hydroxy-fluvastatin-glucuronide [extracellular space] <-> 6-hydroxy-fluvastatin-glucuronide [periplasm]

125. Glucuronate transport in via proton symport 6-hydroxy-fluvastatin-glucuronide, periplasmatic
   6-hydroxy-fluvastatin-glucuronide [periplasm] + H+ [periplasm] -> 6-hydroxy-fluvastatin-glucuronide [cytosol] + H+ [cytosol]

126. beta-glucuronidase reaction product export 6-hydroxy-fluvastatin, periplasmatic
   6-hydroxy-fluvastatin [cytosol] -> 6-hydroxy-fluvastatin [periplasm]

127. 6-hydroxy-fluvastatin diffusion extracellular to periplasm
   6-hydroxy-fluvastatin [extracellular space] <-> 6-hydroxy-fluvastatin [periplasm]

128. 7-Aminoclonazepam diffusion extracellular to periplasm
   7-Aminoclonazepam [extracellular space] <-> 7-Aminoclonazepam [periplasm]

129. 7-beta-OH-gliclazide-glucuronide diffusion extracellular to periplasm
   7-beta-OH-gliclazide-glucuronide [extracellular space] <-> 7-beta-OH-gliclazide-glucuronide [periplasm]

130. Glucuronate transport in via proton symport (in),7-beta-OH-gliclazide-glucuronide, periplasmatic
   7-beta-OH-gliclazide-glucuronide [periplasm] + H+ [periplasm] -> 7-beta-OH-gliclazide-glucuronide [cytosol] + H+ [cytosol]

131. beta-glucuronidase reaction product export,7-beta-OH-gliclazide, periplasmatic
   7-beta-OH-gliclazide [cytosol] -> 7-beta-OH-gliclazide [periplasm]

132. 7-beta-OH-gliclazide diffusion extracellular to periplasm
   7-beta-OH-gliclazide [extracellular space] <-> 7-beta-OH-gliclazide [periplasm]

133. 7-Dehydrochenodeoxycholate diffusion extracellular to periplasm
   7-Dehydrochenodeoxycholate [extracellular space] <-> 7-Dehydrochenodeoxycholate [periplasm]

134. 3alpha,12alpha-Dihydroxy-7-oxo-5beta-cholanate diffusion extracellular to periplasm
   3alpha,12alpha-Dihydroxy-7-oxo-5beta-cholanate [extracellular space] <-> 3alpha,12alpha-Dihydroxy-7-oxo-5beta-cholanate [periplasm]

135. Bile acid transport, 7-Dehydrocholate, periplasmatic
   3alpha,12alpha-Dihydroxy-7-oxo-5beta-cholanate [periplasm] + H+ [periplasm] <-> 3alpha,12alpha-Dihydroxy-7-oxo-5beta-cholanate [cytosol] + H+ [cytosol]

136. 7-hydroxy-Efavirenz Glucuronide diffusion extracellular to periplasm
   7-hydroxy-Efavirenz Glucuronide [extracellular space] <-> 7-hydroxy-Efavirenz Glucuronide [periplasm]

137. Glucuronate transport in via proton symport 7-hydroxy-Efavirenz Glucuronide, periplasmatic
   7-hydroxy-Efavirenz Glucuronide [periplasm] + H+ [periplasm] -> 7-hydroxy-Efavirenz Glucuronide [cytosol] + H+ [cytosol]

138. beta-glucuronidase reaction product export 7-hydroxy-Efavirenz, periplasmatic
   7-hydroxy-Efavirenz [cytosol] -> 7-hydroxy-Efavirenz [periplasm]

139. 7-hydroxy-Efavirenz diffusion extracellular to periplasm
   7-hydroxy-Efavirenz [extracellular space] <-> 7-hydroxy-Efavirenz [periplasm]

140. 8,14-Dihydroxyefavirenz Glucuronide diffusion extracellular to periplasm
   8,14-Dihydroxyefavirenz Glucuronide [extracellular space] <-> 8,14-Dihydroxyefavirenz Glucuronide [periplasm]

141. Glucuronate transport in via proton symport 8 14-Dihydroxyefavirenz Glucuronide, periplasmatic
   8,14-Dihydroxyefavirenz Glucuronide [periplasm] + H+ [periplasm] -> 8,14-Dihydroxyefavirenz Glucuronide [cytosol] + H+ [cytosol]

142. beta-glucuronidase reaction product export 8 14-Dihydroxyefavirenz, periplasmatic
   8,14-Dihydroxyefavirenz [cytosol] -> 8,14-Dihydroxyefavirenz [periplasm]

143. 8,14-Dihydroxyefavirenz diffusion extracellular to periplasm
   8,14-Dihydroxyefavirenz [extracellular space] <-> 8,14-Dihydroxyefavirenz [periplasm]

144. 8-hydroxy-Efavirenz Glucuronide diffusion extracellular to periplasm
   8-hydroxy-Efavirenz Glucuronide [extracellular space] <-> 8-hydroxy-Efavirenz Glucuronide [periplasm]

145. Glucuronate transport in via proton symport 8-hydroxy-Efavirenz Glucuronide, periplasmatic
   8-hydroxy-Efavirenz Glucuronide [periplasm] + H+ [periplasm] -> 8-hydroxy-Efavirenz Glucuronide [cytosol] + H+ [cytosol]

146. beta-glucuronidase reaction product export 8-hydroxy-Efavirenz, periplasmatic
   8-hydroxy-Efavirenz [cytosol] -> 8-hydroxy-Efavirenz [periplasm]

147. 8-hydroxy-Efavirenz diffusion extracellular to periplasm
   8-hydroxy-Efavirenz [extracellular space] <-> 8-hydroxy-Efavirenz [periplasm]

148. N-Acetyl-5-Aminosalicylic Acid permease, periplasmatic
   N-Acetyl-5-Aminosalicylic Acid [cytosol] <-> N-Acetyl-5-Aminosalicylic Acid [periplasm]

149. N-Acetyl-5-Aminosalicylic Acid diffusion extracellular to periplasm
   N-Acetyl-5-Aminosalicylic Acid [extracellular space] <-> N-Acetyl-5-Aminosalicylic Acid [periplasm]

150. acetaldehyde diffusion extracellular to periplasm
   Acetaldehyde [extracellular space] <-> Acetaldehyde [periplasm]

151. Acetaldehyde Reversible Transport, periplasmatic
   Acetaldehyde [periplasm] <-> Acetaldehyde [cytosol]

152. N-acetyl-D-glucosamine diffusion extracellular to periplasm
   N-acetyl-D-glucosamine [extracellular space] <-> N-acetyl-D-glucosamine [periplasm]

153. N-Acetyl-D-glucosamine transport via PEP:Pyr PTS, periplasmatic
   N-acetyl-D-glucosamine [periplasm] + Phosphoenolpyruvate [cytosol] -> N-acetyl-D-glucosamine 6-phosphate(2-) [cytosol] + Pyruvate [cytosol]

154. N-Acetylisoniazid permease, periplasmatic
   N-Acetylisoniazid [cytosol] <-> N-Acetylisoniazid [periplasm]

155. N-Acetylisoniazid diffusion extracellular to periplasm
   N-Acetylisoniazid [extracellular space] <-> N-Acetylisoniazid [periplasm]

156. Acetaminophen glucuronide diffusion extracellular to periplasm
   Acetaminophen glucuronide [extracellular space] <-> Acetaminophen glucuronide [periplasm]

157. Glucuronate transport in via proton symport Acetaminophen glucuronide, periplasmatic
   Acetaminophen glucuronide [periplasm] + H+ [periplasm] -> Acetaminophen glucuronide [cytosol] + H+ [cytosol]

158. Acetaminophen Glucuronide diffusion extracellular to periplasm
   Acetaminophen Glucuronide [extracellular space] <-> Acetaminophen Glucuronide [periplasm]

159. Glucuronate transport in via proton symport Acetaminophen Glucuronide, periplasmatic
   Acetaminophen Glucuronide [periplasm] + H+ [periplasm] -> Acetaminophen Glucuronide [cytosol] + H+ [cytosol]

160. beta-glucuronidase reaction product export Acetaminophen, periplasmatic
   acetaminophen/ paracetamol [cytosol] -> acetaminophen/ paracetamol [periplasm]

161. acetaminophen/ paracetamol diffusion extracellular to periplasm
   acetaminophen/ paracetamol [extracellular space] <-> acetaminophen/ paracetamol [periplasm]

162. Acetyl 4-Aminobenzoylglycine Glucuronide diffusion extracellular to periplasm
   Acetyl 4-Aminobenzoylglycine Glucuronide [extracellular space] <-> Acetyl 4-Aminobenzoylglycine Glucuronide [periplasm]

163. Glucuronate transport in via proton symport Acetyl 4-Aminobenzoylglycine Glucuronide, periplasmatic
   Acetyl 4-Aminobenzoylglycine Glucuronide [periplasm] + H+ [periplasm] -> Acetyl 4-Aminobenzoylglycine Glucuronide [cytosol] + H+ [cytosol]

164. beta-glucuronidase reaction product export Acetyl 4-Aminobenzoylglycine, periplasmatic
   Acetyl 4-Aminobenzoylglycine [cytosol] -> Acetyl 4-Aminobenzoylglycine [periplasm]

165. Acetyl 4-Aminobenzoylglycine diffusion extracellular to periplasm
   Acetyl 4-Aminobenzoylglycine [extracellular space] <-> Acetyl 4-Aminobenzoylglycine [periplasm]

166. acetate diffusion extracellular to periplasm
   Acetate [extracellular space] <-> Acetate [periplasm]

167. acetate transporter, periplasmatic
   Acetate [periplasm] <-> Acetate [cytosol]

168. Adenosine diffusion extracellular to periplasm
   Adenosine [extracellular space] <-> Adenosine [periplasm]

169. Adenosine Transport Cnt3, periplasmatic
   Adenosine [periplasm] + H+ [periplasm] <-> Adenosine [cytosol] + H+ [cytosol]

170. Adenosylcobalamin diffusion extracellular to periplasm
   Adenosylcobalamin [extracellular space] <-> Adenosylcobalamin [periplasm]

171. Adenosylcobalamin transport via ABC system, periplasmatic
   Adenosylcobalamin [periplasm] + ATP [cytosol] + H2O [cytosol] -> Adenosylcobalamin [cytosol] + ADP [cytosol] + H+ [cytosol] + phosphate [cytosol]

172. Release of B12 by SIMPle Diffusion, periplasmatic
   Adenosylcobalamin [cytosol] -> Adenosylcobalamin [periplasm]

173. 2-Oxoglutarate diffusion extracellular to periplasm
   2-Oxoglutarate [extracellular space] <-> 2-Oxoglutarate [periplasm]

174. 2-oxoglutarate reversible transport via symport, periplasmatic
   2-Oxoglutarate [periplasm] + H+ [periplasm] <-> 2-Oxoglutarate [cytosol] + H+ [cytosol]

175. L-alanyl-L-aspartate diffusion extracellular to periplasm
   L-alanyl-L-aspartate [extracellular space] <-> L-alanyl-L-aspartate [periplasm]

176. L-alanyl-L-aspartate transport via ABC system, periplasmatic
   L-alanyl-L-aspartate [periplasm] + ATP [cytosol] + H2O [cytosol] -> ADP [cytosol] + L-alanyl-L-aspartate [cytosol] + H+ [cytosol] + phosphate [cytosol]

177. L-alanyl-L-glutamine diffusion extracellular to periplasm
   L-alanyl-L-glutamine [extracellular space] <-> L-alanyl-L-glutamine [periplasm]

178. L-alanyl-L-glutamine transport via ABC system, periplasmatic
   L-alanyl-L-glutamine [periplasm] + ATP [cytosol] + H2O [cytosol] -> ADP [cytosol] + L-alanyl-L-glutamine [cytosol] + H+ [cytosol] + phosphate [cytosol]

179. L-alanyl-L-glutamate diffusion extracellular to periplasm
   L-alanyl-L-glutamate [extracellular space] <-> L-alanyl-L-glutamate [periplasm]

180. L-alanyl-L-glutamate transport via ABC system, periplasmatic
   L-alanyl-L-glutamate [periplasm] + ATP [cytosol] + H2O [cytosol] -> ADP [cytosol] + L-alanyl-L-glutamate [cytosol] + H+ [cytosol] + phosphate [cytosol]

181. L-alanylglycine diffusion extracellular to periplasm
   L-alanylglycine [extracellular space] <-> L-alanylglycine [periplasm]

182. L-alanylglycine transport via ABC system, periplasmatic
   L-alanylglycine [periplasm] + ATP [cytosol] + H2O [cytosol] -> ADP [cytosol] + L-alanylglycine [cytosol] + H+ [cytosol] + phosphate [cytosol]

183. L-alanyl-L-histidine diffusion extracellular to periplasm
   L-alanyl-L-histidine [extracellular space] <-> L-alanyl-L-histidine [periplasm]

184. L-alanyl-L-histidine transport via ABC system, periplasmatic
   L-alanyl-L-histidine [periplasm] + ATP [cytosol] + H2O [cytosol] -> ADP [cytosol] + L-alanyl-L-histidine [cytosol] + H+ [cytosol] + phosphate [cytosol]

185. L-alanyl-L-leucine diffusion extracellular to periplasm
   L-alanyl-L-leucine [extracellular space] <-> L-alanyl-L-leucine [periplasm]

186. L-alanyl-L-leucine transport via ABC system, periplasmatic
   L-alanyl-L-leucine [periplasm] + ATP [cytosol] + H2O [cytosol] -> ADP [cytosol] + L-alanyl-L-leucine [cytosol] + H+ [cytosol] + phosphate [cytosol]

187. L-alanyl-L-threonine diffusion extracellular to periplasm
   L-alanyl-L-threonine [extracellular space] <-> L-alanyl-L-threonine [periplasm]

188. L-alanyl-L-threonine transport via ABC system, periplasmatic
   L-alanyl-L-threonine [periplasm] + ATP [cytosol] + H2O [cytosol] -> ADP [cytosol] + L-alanyl-L-threonine [cytosol] + H+ [cytosol] + phosphate [cytosol]

189. D-alanine diffusion extracellular to periplasm
   D-alanine [extracellular space] <-> D-alanine [periplasm]

190. D-Alanine Transport via Proton Symport, periplasmatic
   D-alanine [periplasm] + H+ [periplasm] <-> D-alanine [cytosol] + H+ [cytosol]

191. L-alanine diffusion extracellular to periplasm
   L-alanine [extracellular space] <-> L-alanine [periplasm]

192. Transport of Alanine via Pat4, periplasmatic
   L-alanine [periplasm] <-> L-alanine [cytosol]

193. L-alanine transport in via proton symport, periplasmatic
   L-alanine [periplasm] + H+ [periplasm] -> L-alanine [cytosol] + H+ [cytosol]

194. Allantoin diffusion extracellular to periplasm
   Allantoin [extracellular space] <-> Allantoin [periplasm]

195. Allatoin transport in via proton symport, periplasmatic
   Allantoin [periplasm] + H+ [periplasm] <-> Allantoin [cytosol] + H+ [cytosol]

196. 4-Hydroxyalprazolam Glucuronide diffusion extracellular to periplasm
   4-Hydroxyalprazolam Glucuronide [extracellular space] <-> 4-Hydroxyalprazolam Glucuronide [periplasm]

197. Glucuronate transport in via proton symport 4-Hydroxyalprazolam Glucuronide, periplasmatic
   4-Hydroxyalprazolam Glucuronide [periplasm] + H+ [periplasm] -> 4-Hydroxyalprazolam Glucuronide [cytosol] + H+ [cytosol]

198. beta-glucuronidase reaction product export 4-Hydroxyalprazolam, periplasmatic
   4-Hydroxyalprazolam [cytosol] -> 4-Hydroxyalprazolam [periplasm]

199. 4-Hydroxyalprazolam diffusion extracellular to periplasm
   4-Hydroxyalprazolam [extracellular space] <-> 4-Hydroxyalprazolam [periplasm]

200. Alpha-Hydroxyalprazolam Glucuronide diffusion extracellular to periplasm
   Alpha-Hydroxyalprazolam Glucuronide [extracellular space] <-> Alpha-Hydroxyalprazolam Glucuronide [periplasm]

201. Glucuronate transport in via proton symport Alpha-Hydroxyalprazolam Glucuronide, periplasmatic
   Alpha-Hydroxyalprazolam Glucuronide [periplasm] + H+ [periplasm] -> Alpha-Hydroxyalprazolam Glucuronide [cytosol] + H+ [cytosol]

202. beta-glucuronidase reaction product export Alpha-Hydroxyalprazolam, periplasmatic
   Alpha-Hydroxyalprazolam [cytosol] -> Alpha-Hydroxyalprazolam [periplasm]

203. Alpha-Hydroxyalprazolam diffusion extracellular to periplasm
   Alpha-Hydroxyalprazolam [extracellular space] <-> Alpha-Hydroxyalprazolam [periplasm]

204. Desmethylalfentanil Glucuronide (AM14 Glucuronide) diffusion extracellular to periplasm
   Desmethylalfentanil Glucuronide (AM14 Glucuronide) [extracellular space] <-> Desmethylalfentanil Glucuronide (AM14 Glucuronide) [periplasm]

205. Glucuronate transport in via proton symport Desmethylalfentanil Glucuronide (AM14 Glucuronide), periplasmatic
   Desmethylalfentanil Glucuronide (AM14 Glucuronide) [periplasm] + H+ [periplasm] -> Desmethylalfentanil Glucuronide (AM14 Glucuronide) [cytosol] + H+ [cytosol]

206. beta-glucuronidase reaction product export Desmethylalfentanil (AM14), periplasmatic
   Desmethylalfentanil (AM14) [cytosol] -> Desmethylalfentanil (AM14) [periplasm]

207. Desmethylalfentanil (AM14) diffusion extracellular to periplasm
   Desmethylalfentanil (AM14) [extracellular space] <-> Desmethylalfentanil (AM14) [periplasm]

208. beta-glucuronidase reaction product export AM1c (cyclosporine), periplasmatic
   AM1c (cyclosporine) [cytosol] -> AM1c (cyclosporine) [periplasm]

209. AM1c (cyclosporine) diffusion extracellular to periplasm
   AM1c (cyclosporine) [extracellular space] <-> AM1c (cyclosporine) [periplasm]

210. AM1c-glucuronide (cyclosporine) diffusion extracellular to periplasm
   AM1c-glucuronide (cyclosporine) [extracellular space] <-> AM1c-glucuronide (cyclosporine) [periplasm]

211. Glucuronate transport in via proton symport AM1c-glucuronide (cyclosporine), periplasmatic
   AM1c-glucuronide (cyclosporine) [periplasm] + H+ [periplasm] -> AM1c-glucuronide (cyclosporine) [cytosol] + H+ [cytosol]